Valine, leucine and isoleucine biosynthesis in Bacillus thuringiensis
Subsystem of KBase model GCF_001420855.1, a genome-scale metabolic model of Bacillus thuringiensis. It holds 9 reactions and 8 genes.
The model file names no subsystems; reactions are grouped by the subsystem or pathway that their identifiers have in BiGG, VMH, KEGG or MetaCyc, so a group may be only a fragment of its pathway.

1. acetyl-CoA:3-methyl-2-oxobutanoate C-acetyltransferase (thioester-hydrolysing, carboxymethyl-forming), EC 2.3.3.13, 4.1.3.12
   H2O + Acetyl-CoA + 3-Methyl-2-oxobutanoate → CoA + H+ + 2-Isopropylmalate  (cytosol)
   Genes: AQ980_RS22425

2. 2-Isopropylmalate hydro-lyase, EC 4.2.1.33
   2-Isopropylmalate ⇌ H2O + 2-Isopropylmaleate  (cytosol)
   Genes: AQ980_RS22410 or AQ980_RS22415 or (AQ980_RS22415 and AQ980_RS22410)

3. 3-Isopropylmalate hydro-lyase, EC 4.2.1.33
   3-Isopropylmalate ⇌ H2O + 2-Isopropylmaleate  (cytosol)
   Genes: AQ980_RS22410 or AQ980_RS22415 or (AQ980_RS22415 and AQ980_RS22410)

4. (S)-2-Aceto-2-hydroxybutanoate:NADP+ oxidoreductase (isomerizing), EC 1.1.1.86, 5.4.99.3
   2-Aceto-2-hydroxybutanoate ⇌ (R)-3-Hydroxy-3-methyl-2-oxopentanoate  (cytosol)
   Genes: AQ980_RS20495 and AQ980_RS22430

5. (R)-2,3-Dihydroxy-3-methylpentanoate:NADP+ oxidoreductase (isomerizing), EC 1.1.1.86
   NADP + 2,3-Dihydroxy-3-methylvalerate ⇌ NADPH + H+ + (R)-3-Hydroxy-3-methyl-2-oxopentanoate  (cytosol)
   Genes: AQ980_RS20495 and AQ980_RS22430

6. 3-Isopropylmalate:NAD+ oxidoreductase, EC 1.1.1.85
   NAD + 3-Isopropylmalate ⇌ NADH + H+ + 2-isopropyl-3-oxosuccinate  (cytosol)
   Genes: AQ980_RS22420

7. L-Isoleucine:NAD+ oxidoreductase(deaminating), EC 1.4.1.9
   H2O + NAD + L-Isoleucine ⇌ NADH + NH3 + H+ + 3MOP  (cytosol)
   Genes: AQ980_RS08850

8. (R)-2,3-Dihydroxy-3-methylpentanoate hydro-lyase, EC 4.2.1.9
   2,3-Dihydroxy-3-methylvalerate → H2O + 3MOP  (cytosol)
   Genes: AQ980_RS20490

9. (R)-2,3-Dihydroxy-3-methylbutanoate:NADP+ oxidoreductase (isomerizing), EC 1.1.1.86
   NADP + 2,3-Dihydroxy-isovalerate ⇌ NADPH + H+ + 2-Oxo-3-hydroxyisovalerate  (cytosol)
   Genes: AQ980_RS20495 and AQ980_RS22430

Genes: AQ980_RS22425, AQ980_RS20495, AQ980_RS22430, AQ980_RS22410, AQ980_RS22415, AQ980_RS22420, AQ980_RS08850, AQ980_RS20490